Metabolic pathways - Setaria viridis (green foxtail) (part 2 of 11)
KEGG pathway svs01100
Organism: Setaria viridis (green foxtail) (Eukaryotes > Plants > Monocots > Grass family)
The steps and any description are KEGG's general ones. This genome's genes are matched to them by orthology.
Only part of this genome's gene assignments is listed here.

Tocopherol/tocotorienol biosynthesis, homogentisate + phytyl/geranylgeranyl-PP => tocopherol/tocotorienol (module M00112, complete in this genome)
8) 6-Geranylgeranyl-2-methylbenzene-1,4-diol <=> 6-Geranylgeranyl-2,3-dimethylbenzene-1,4-diol. S-Adenosyl-L-methionine + 6-Geranylgeranyl-2-methylbenzene-1,4-diol <=> S-Adenosyl-L-homocysteine + 6-Geranylgeranyl-2,3-dimethylbenzene-1,4-diol (R10710, EC 2.1.1.295). Catalysed by MPBQ/MSBQ methyltransferase: 117847771.
9) 6-Geranylgeranyl-2,3-dimethylbenzene-1,4-diol <=> gamma-Tocotrienol. gamma-Tocotrienol <=> 6-Geranylgeranyl-2,3-dimethylbenzene-1,4-diol (R10624, EC 5.5.1.24). Catalysed by tocopherol cyclase: 117851187.
10) gamma-Tocotrienol <=> alpha-Tocotrienol. S-Adenosyl-L-methionine + gamma-Tocotrienol <=> S-Adenosyl-L-homocysteine + alpha-Tocotrienol (R10491, EC 2.1.1.95). Catalysed by tocopherol O-methyltransferase: 117834521.
11) From the product of step 7: 6-Geranylgeranyl-2-methylbenzene-1,4-diol <=> delta-Tocotrienol. delta-Tocotrienol <=> 6-Geranylgeranyl-2-methylbenzene-1,4-diol (R10623, EC 5.5.1.24). Catalysed by tocopherol cyclase: 117851187.
12) delta-Tocotrienol <=> beta-Tocotrienol. S-Adenosyl-L-methionine + delta-Tocotrienol <=> S-Adenosyl-L-homocysteine + beta-Tocotrienol (R10492, EC 2.1.1.95). Catalysed by tocopherol O-methyltransferase: 117834521.

Pentose phosphate pathway (Pentose phosphate cycle) (module M00004, complete in this genome)
1) beta-D-Glucose 6-phosphate <=> D-Glucono-1,5-lactone 6-phosphate. beta-D-Glucose 6-phosphate + NADP+ <=> D-Glucono-1,5-lactone 6-phosphate + NADPH + H+ (R02736, EC 1.1.1.363, 1.1.1.49). Catalysed by glucose-6-phosphate 1-dehydrogenase: 117837487, 117839537, 117860511, 117863960, 117864245. Alternatively: beta-D-Glucose 6-phosphate + NAD+ <=> D-Glucono-1,5-lactone 6-phosphate + NADH + H+ (R10907, EC 1.1.1.363). Catalysed by glucose-6-phosphate 1-dehydrogenase: 117837487, 117839537, 117860511, 117863960, 117864245.
2) D-Glucono-1,5-lactone 6-phosphate <=> 6-Phospho-D-gluconate. D-Glucono-1,5-lactone 6-phosphate + H2O <=> 6-Phospho-D-gluconate (R02035, EC 3.1.1.31). Catalysed by 6-phosphogluconolactonase: 117839083, 117843333, 117845692, 117859682.
3) 6-Phospho-D-gluconate <=> D-Ribulose 5-phosphate. 6-Phospho-D-gluconate + NADP+ <=> D-Ribulose 5-phosphate + CO2 + NADPH + H+ (R01528, EC 1.1.1.44). Catalysed by 6-phosphogluconate dehydrogenase: 117833124, 117852099, 117855629. Alternatively: 6-Phospho-D-gluconate + NAD+ <=> D-Ribulose 5-phosphate + CO2 + NADH + H+ (R10221, EC 1.1.1.343). Catalysed by 6-phosphogluconate dehydrogenase: 117833124, 117852099, 117855629.
4) D-Ribulose 5-phosphate <=> D-Xylulose 5-phosphate (R01529, EC 5.1.3.1). Catalysed by ribulose-phosphate 3-epimerase: 117837357, 117843628.
5) From the product of step 3: D-Ribulose 5-phosphate <=> D-Ribose 5-phosphate. D-Ribose 5-phosphate <=> D-Ribulose 5-phosphate (R01056, EC 5.3.1.6). Catalysed by ribose 5-phosphate isomerase A: 117838367, 117843523, 117849450, 117865872.
6) D-Ribose 5-phosphate + D-Xylulose 5-phosphate <=> Sedoheptulose 7-phosphate + D-Glyceraldehyde 3-phosphate. Sedoheptulose 7-phosphate + D-Glyceraldehyde 3-phosphate <=> D-Ribose 5-phosphate + D-Xylulose 5-phosphate (R01641, EC 2.2.1.1). Catalysed by transketolase: 117852393, 117853300, 117856847.
7) Sedoheptulose 7-phosphate + D-Glyceraldehyde 3-phosphate <=> D-Erythrose 4-phosphate + D-Fructose 6-phosphate (R08575, EC 2.2.1.2). Catalysed by transaldolase: 117857288, 117861379.
8) D-Erythrose 4-phosphate + D-Xylulose 5-phosphate <=> D-Fructose 6-phosphate + D-Glyceraldehyde 3-phosphate. D-Fructose 6-phosphate + D-Glyceraldehyde 3-phosphate <=> D-Erythrose 4-phosphate + D-Xylulose 5-phosphate (R01067, EC 2.2.1.1). Catalysed by transketolase: 117852393, 117853300, 117856847.
9) D-Fructose 6-phosphate <=> alpha-D-Glucose 6-phosphate. alpha-D-Glucose 6-phosphate <=> D-Fructose 6-phosphate (R13199, EC 5.3.1.9). Catalysed by glucose-6-phosphate isomerase: 117836241, 117843611.
10) alpha-D-Glucose 6-phosphate <=> beta-D-Glucose 6-phosphate (R02739, EC 5.1.3.15, 5.3.1.9). Catalysed by glucose-6-phosphate 1-epimerase: 117847343, 117864315; glucose-6-phosphate isomerase: 117836241, 117843611.

Lycopene biosynthesis, geranylgeranyl-PP => lycopene (module M00097, complete in this genome)
1) Geranylgeranyl diphosphate <=> Prephytoene diphosphate. 2 Geranylgeranyl diphosphate <=> Diphosphate + Prephytoene diphosphate (R02065, EC 2.5.1.32). Catalysed by 15-cis-phytoene synthase: 117846802.
2) Prephytoene diphosphate <=> 15-cis-Phytoene. Prephytoene diphosphate <=> Diphosphate + 15-cis-Phytoene (R04218, EC 2.5.1.32). Catalysed by 15-cis-phytoene synthase: 117846802.
3) 15-cis-Phytoene <=> 15,9'-dicis-Phytofluene. 15-cis-Phytoene + Plastoquinone <=> 15,9'-dicis-Phytofluene + Plastoquinol (R09653, EC 1.3.5.5). Catalysed by 15-cis-phytoene desaturase: 117835062.
4) 15,9'-dicis-Phytofluene <=> 9,15,9'-tricis-zeta-Carotene. 15,9'-dicis-Phytofluene + Plastoquinone <=> 9,15,9'-tricis-zeta-Carotene + Plastoquinol (R09654, EC 1.3.5.5). Catalysed by 15-cis-phytoene desaturase: 117835062.
5) 9,15,9'-tricis-zeta-Carotene <=> 9,9'-dicis-zeta-Carotene (R09655, EC 5.2.1.12). Catalysed by zeta-carotene isomerase: 117848203.
6) 9,9'-dicis-zeta-Carotene <=> 7,9,9'-tricis-Neurosporene. 9,9'-dicis-zeta-Carotene + Quinone <=> 7,9,9'-tricis-Neurosporene + Hydroquinone (R09656, EC 1.3.5.6). Catalysed by zeta-carotene desaturase: 117843813.
7) 7,9,9'-tricis-Neurosporene <=> 7,9,7',9'-tetracis-Lycopene. 7,9,9'-tricis-Neurosporene + Quinone <=> 7,9,7',9'-tetracis-Lycopene + Hydroquinone (R09658, EC 1.3.5.6). Catalysed by zeta-carotene desaturase: 117843813.
8) 7,9,7',9'-tetracis-Lycopene <=> Lycopene (R07512, EC 5.2.1.13). Catalysed by prolycopene isomerase: 117833306.
9) From the product of step 2: 15-cis-Phytoene <=> all-trans-Phytofluene. Reaction R09692.
10) all-trans-Phytofluene <=> all-trans-zeta-Carotene. all-trans-Phytofluene + Acceptor <=> all-trans-zeta-Carotene + Reduced acceptor (R04787, EC 1.3.5.5). Catalysed by 15-cis-phytoene desaturase: 117835062.
11) all-trans-zeta-Carotene <=> all-trans-Neurosporene. all-trans-zeta-Carotene + Reduced acceptor + Oxygen <=> all-trans-Neurosporene + 2 H2O + Acceptor (R04798, EC 1.3.5.6). Catalysed by zeta-carotene desaturase: 117843813.
12) all-trans-Neurosporene <=> Lycopene. all-trans-Neurosporene + Reduced acceptor + Oxygen <=> Lycopene + Acceptor + 2 H2O (R04800, EC 1.3.5.6). Catalysed by zeta-carotene desaturase: 117843813.

De novo purine biosynthesis, PRPP + glutamine => IMP (module M00048, complete in this genome)
1) 5-Phospho-alpha-D-ribose 1-diphosphate + L-Glutamine <=> 5-Phosphoribosylamine. 5-Phosphoribosylamine + Diphosphate + L-Glutamate <=> L-Glutamine + 5-Phospho-alpha-D-ribose 1-diphosphate + H2O (R01072, EC 2.4.2.14). Catalysed by amidophosphoribosyltransferase: 117848228, 117857680.
2) 5-Phosphoribosylamine <=> 5'-Phosphoribosylglycinamide. ATP + 5-Phosphoribosylamine + Glycine <=> ADP + Orthophosphate + 5'-Phosphoribosylglycinamide (R04144, EC 6.3.4.13). Catalysed by phosphoribosylamine---glycine ligase: 117866714.
3) 5'-Phosphoribosylglycinamide <=> 5'-Phosphoribosyl-N-formylglycinamide. 10-Formyltetrahydrofolate + 5'-Phosphoribosylglycinamide <=> Tetrahydrofolate + 5'-Phosphoribosyl-N-formylglycinamide (R04325, EC 2.1.2.2). Catalysed by phosphoribosylglycinamide formyltransferase: 117864181.
4) 5'-Phosphoribosyl-N-formylglycinamide <=> 2-(Formamido)-N1-(5'-phosphoribosyl)acetamidine. ATP + 5'-Phosphoribosyl-N-formylglycinamide + L-Glutamine + H2O <=> ADP + Orthophosphate + 2-(Formamido)-N1-(5'-phosphoribosyl)acetamidine + L-Glutamate (R04463, EC 6.3.5.3). Catalysed by phosphoribosylformylglycinamidine synthase: 117836438, 117837057.
5) 2-(Formamido)-N1-(5'-phosphoribosyl)acetamidine <=> Aminoimidazole ribotide. ATP + 2-(Formamido)-N1-(5'-phosphoribosyl)acetamidine <=> ADP + Orthophosphate + Aminoimidazole ribotide (R04208, EC 6.3.3.1). Catalysed by phosphoribosylformylglycinamidine cyclo-ligase: 117850845, 117854809.
6) Aminoimidazole ribotide <=> 5-Carboxyamino-1-(5-phospho-D-ribosyl)imidazole. Reaction R07404.
7) 5-Carboxyamino-1-(5-phospho-D-ribosyl)imidazole <=> 1-(5-Phospho-D-ribosyl)-5-amino-4-imidazolecarboxylate. Reaction R07405.
- Alternative to steps 6-7: Aminoimidazole ribotide <=> 1-(5-Phospho-D-ribosyl)-5-amino-4-imidazolecarboxylate. 1-(5-Phospho-D-ribosyl)-5-amino-4-imidazolecarboxylate <=> Aminoimidazole ribotide + CO2 (R04209, EC 4.1.1.21). Catalysed by phosphoribosylaminoimidazole carboxylase: 117857790.
8) 1-(5-Phospho-D-ribosyl)-5-amino-4-imidazolecarboxylate <=> 1-(5'-Phosphoribosyl)-5-amino-4-(N-succinocarboxamide)-imidazole. ATP + 1-(5-Phospho-D-ribosyl)-5-amino-4-imidazolecarboxylate + L-Aspartate <=> ADP + Orthophosphate + 1-(5'-Phosphoribosyl)-5-amino-4-(N-succinocarboxamide)-imidazole (R04591, EC 6.3.2.6). Catalysed by phosphoribosylaminoimidazole-succinocarboxamide synthase: 117845369.
9) 1-(5'-Phosphoribosyl)-5-amino-4-(N-succinocarboxamide)-imidazole <=> 1-(5'-Phosphoribosyl)-5-amino-4-imidazolecarboxamide. 1-(5'-Phosphoribosyl)-5-amino-4-(N-succinocarboxamide)-imidazole <=> Fumarate + 1-(5'-Phosphoribosyl)-5-amino-4-imidazolecarboxamide (R04559, EC 4.3.2.2). Catalysed by adenylosuccinate lyase: 117840096.
10) 1-(5'-Phosphoribosyl)-5-amino-4-imidazolecarboxamide <=> 1-(5'-Phosphoribosyl)-5-formamido-4-imidazolecarboxamide. 10-Formyltetrahydrofolate + 1-(5'-Phosphoribosyl)-5-amino-4-imidazolecarboxamide <=> Tetrahydrofolate + 1-(5'-Phosphoribosyl)-5-formamido-4-imidazolecarboxamide (R04560, EC 2.1.2.3). Catalysed by phosphoribosylaminoimidazolecarboxamide formyltransferase / IMP cyclohydrolase: 117845991, 117862021.
11) 1-(5'-Phosphoribosyl)-5-formamido-4-imidazolecarboxamide <=> IMP. IMP + H2O <=> 1-(5'-Phosphoribosyl)-5-formamido-4-imidazolecarboxamide (R01127, EC 3.5.4.10). Catalysed by phosphoribosylaminoimidazolecarboxamide formyltransferase / IMP cyclohydrolase: 117845991, 117862021.

Phylloquinone biosynthesis, chorismate (+ phytyl-PP) => phylloquinol (module M00932, complete in this genome)
1) Chorismate <=> Isochorismate (R01717, EC 5.4.4.2). Catalysed by menaquinone-specific isochorismate synthase: 117843309; isochorismate synthase / 2-succinyl-5-enolpyruvyl-6-hydroxy-3-cyclohexene-1-carboxylate synthase / 2-succinyl-6-hydroxy-2,4-cyclohexadiene-1-carboxylate synthase / o-succinylbenzoate synthase: 117859232.
2) Isochorismate <=> 2-Succinyl-5-enolpyruvyl-6-hydroxy-3-cyclohexene-1-carboxylate. Isochorismate + 2-Oxoglutarate <=> 2-Succinyl-5-enolpyruvyl-6-hydroxy-3-cyclohexene-1-carboxylate + CO2 (R08165, EC 2.2.1.9). Catalysed by isochorismate synthase / 2-succinyl-5-enolpyruvyl-6-hydroxy-3-cyclohexene-1-carboxylate synthase / 2-succinyl-6-hydroxy-2,4-cyclohexadiene-1-carboxylate synthase / o-succinylbenzoate synthase: 117859232.
3) 2-Succinyl-5-enolpyruvyl-6-hydroxy-3-cyclohexene-1-carboxylate <=> (1R,6R)-6-Hydroxy-2-succinylcyclohexa-2,4-diene-1-carboxylate. 2-Succinyl-5-enolpyruvyl-6-hydroxy-3-cyclohexene-1-carboxylate <=> (1R,6R)-6-Hydroxy-2-succinylcyclohexa-2,4-diene-1-carboxylate + Pyruvate (R08166, EC 4.2.99.20). Catalysed by isochorismate synthase / 2-succinyl-5-enolpyruvyl-6-hydroxy-3-cyclohexene-1-carboxylate synthase / 2-succinyl-6-hydroxy-2,4-cyclohexadiene-1-carboxylate synthase / o-succinylbenzoate synthase: 117859232.
4) (1R,6R)-6-Hydroxy-2-succinylcyclohexa-2,4-diene-1-carboxylate <=> 2-Succinylbenzoate. 2-Succinylbenzoate + H2O <=> (1R,6R)-6-Hydroxy-2-succinylcyclohexa-2,4-diene-1-carboxylate (R04031, EC 4.2.1.113). Catalysed by isochorismate synthase / 2-succinyl-5-enolpyruvyl-6-hydroxy-3-cyclohexene-1-carboxylate synthase / 2-succinyl-6-hydroxy-2,4-cyclohexadiene-1-carboxylate synthase / o-succinylbenzoate synthase: 117859232.
5) 2-Succinylbenzoate <=> 2-Succinylbenzoyl-CoA. ATP + 2-Succinylbenzoate + CoA <=> AMP + Diphosphate + 2-Succinylbenzoyl-CoA (R04030, EC 6.2.1.26). Catalysed by o-succinylbenzoate---CoA ligase: 117860962.
6) 2-Succinylbenzoyl-CoA <=> 1,4-Dihydroxy-2-naphthoyl-CoA. 2-Succinylbenzoyl-CoA <=> 1,4-Dihydroxy-2-naphthoyl-CoA + H2O (R07263, EC 4.1.3.36). Catalysed by naphthoate synthase: 117855331.
7) 1,4-Dihydroxy-2-naphthoyl-CoA <=> 1,4-Dihydroxy-2-naphthoate. 1,4-Dihydroxy-2-naphthoyl-CoA + H2O <=> 1,4-Dihydroxy-2-naphthoate + CoA (R07262, EC 3.1.2.28). Catalysed by 1,4-dihydroxy-2-naphthoyl-CoA hydrolase: 117839759, 117848862, 117850650, 117850651.
8) 1,4-Dihydroxy-2-naphthoate <=> 2-Carboxy-1,4-naphthoquinone. Reaction R12254.
9) 2-Carboxy-1,4-naphthoquinone + Phytyl diphosphate <=> 2-Phytyl-1,4-naphthoquinone. Phytyl diphosphate + 2-Carboxy-1,4-naphthoquinone <=> 2-Phytyl-1,4-naphthoquinone + Diphosphate + CO2 (R12255, EC 2.5.1.130). Catalysed by 2-carboxy-1,4-naphthoquinone phytyltransferase: 117838040.
10) 2-Phytyl-1,4-naphthoquinone <=> Demethylphylloquinol. 2-Phytyl-1,4-naphthoquinone + NADPH + H+ <=> Demethylphylloquinol + NADP+ (R11061, EC 1.6.5.12). Catalysed by demethylphylloquinone reductase: 117852339.
11) Demethylphylloquinol <=> Phylloquinol. Demethylphylloquinol + S-Adenosyl-L-methionine <=> Phylloquinol + S-Adenosyl-L-homocysteine (R04994, EC 2.1.1.329). Catalysed by demethylphylloquinol methyltransferase: 117863501.

Leucine degradation, leucine => acetoacetate + acetyl-CoA (module M00036, complete in this genome)
1) L-Leucine <=> 4-Methyl-2-oxopentanoate. L-Leucine + 2-Oxoglutarate <=> 4-Methyl-2-oxopentanoate + L-Glutamate (R01090, EC 2.6.1.42). Catalysed by branched-chain amino acid aminotransferase: 117864804.
2) 4-Methyl-2-oxopentanoate + Enzyme N6-(lipoyl)lysine => [Dihydrolipoyllysine-residue (2-methylpropanoyl)transferase] S-(3-methylbutanoyl)dihydrolipoyllysine. 4-Methyl-2-oxopentanoate + Thiamin diphosphate <=> 3-Methyl-1-hydroxybutyl-ThPP + CO2 (R07601, EC 1.2.4.4). Catalysed by 2-oxoisovalerate dehydrogenase E1 component subunit alpha: 117862841; 2-oxoisovalerate dehydrogenase E1 component subunit beta: 117846159. Then: 3-Methyl-1-hydroxybutyl-ThPP + Enzyme N6-(lipoyl)lysine <=> [Dihydrolipoyllysine-residue (2-methylpropanoyl)transferase] S-(3-methylbutanoyl)dihydrolipoyllysine + Thiamin diphosphate (R07602, EC 1.2.4.4). Catalysed by 2-oxoisovalerate dehydrogenase E1 component subunit alpha: 117862841; 2-oxoisovalerate dehydrogenase E1 component subunit beta: 117846159.
3) [Dihydrolipoyllysine-residue (2-methylpropanoyl)transferase] S-(3-methylbutanoyl)dihydrolipoyllysine <=> 3-Methylbutanoyl-CoA + Enzyme N6-(dihydrolipoyl)lysine. 3-Methylbutanoyl-CoA + Enzyme N6-(dihydrolipoyl)lysine <=> CoA + [Dihydrolipoyllysine-residue (2-methylpropanoyl)transferase] S-(3-methylbutanoyl)dihydrolipoyllysine (R04097, EC 2.3.1.168). Catalysed by 2-oxoisovalerate dehydrogenase E2 component (dihydrolipoyl transacylase): 117857825.
4) Enzyme N6-(dihydrolipoyl)lysine <=> Enzyme N6-(lipoyl)lysine. Enzyme N6-(dihydrolipoyl)lysine + NAD+ <=> Enzyme N6-(lipoyl)lysine + NADH + H+ (R07618, EC 1.8.1.4). Catalysed by dihydrolipoyl dehydrogenase: 117857382, 117858853, 117864127, 117864357.
5) From the product of step 3: 3-Methylbutanoyl-CoA <=> 3-Methylcrotonyl-CoA. 3-Methylbutanoyl-CoA + FAD <=> 3-Methylcrotonyl-CoA + FADH2 (R04095, EC 1.3.8.4, 1.3.8.7). Catalysed by acyl-CoA dehydrogenase: 117843674; isovaleryl-CoA dehydrogenase: 117848906.
6) 3-Methylcrotonyl-CoA <=> 3-Methylglutaconyl-CoA. ATP + 3-Methylcrotonyl-CoA + HCO3- <=> ADP + Orthophosphate + 3-Methylglutaconyl-CoA (R04138, EC 6.4.1.4). Catalysed by 3-methylcrotonyl-CoA carboxylase alpha subunit: 117848715; 3-methylcrotonyl-CoA carboxylase beta subunit: 117860506.
7) 3-Methylglutaconyl-CoA <=> (S)-3-Hydroxy-3-methylglutaryl-CoA. (S)-3-Hydroxy-3-methylglutaryl-CoA <=> 3-Methylglutaconyl-CoA + H2O (R02085, EC 4.2.1.18). Catalysed by methylglutaconyl-CoA hydratase: 117865111.
8) (S)-3-Hydroxy-3-methylglutaryl-CoA <=> Acetoacetate. (S)-3-Hydroxy-3-methylglutaryl-CoA <=> Acetyl-CoA + Acetoacetate (R01360, EC 4.1.3.4). Catalysed by hydroxymethylglutaryl-CoA lyase: 117858664, 117862234, 117865898, 117866396.

Monolignol biosynthesis, phenylalanine/tyrosine => monolignol (module M00039, complete in this genome)
1) L-Phenylalanine <=> trans-Cinnamate. L-Phenylalanine <=> trans-Cinnamate + Ammonia (R00697, EC 4.3.1.24, 4.3.1.25). Catalysed by phenylalanine ammonia-lyase: 117836977, 117857065, 117865862; phenylalanine/tyrosine ammonia-lyase: 117862866, 117864498.
2) trans-Cinnamate <=> 4-Coumarate. trans-Cinnamate + [Reduced NADPH---hemoprotein reductase] + Oxygen <=> 4-Coumarate + [Oxidized NADPH---hemoprotein reductase] + H2O (R02253, EC 1.14.14.91). Catalysed by trans-cinnamate 4-monooxygenase: 117848910, 117850934, 117855309.
3) New starting compound: L-Tyrosine <=> 4-Coumarate. L-Tyrosine <=> 4-Coumarate + Ammonia (R00737, EC 4.3.1.25). Catalysed by phenylalanine/tyrosine ammonia-lyase: 117862866, 117864498.
4) 4-Coumarate <=> p-Coumaroyl-CoA. ATP + 4-Coumarate + CoA <=> AMP + Diphosphate + p-Coumaroyl-CoA (R01616, EC 6.2.1.12). Catalysed by 4-coumarate--CoA ligase: 117834046, 117834095, 117836629, 117836725, 117837370, 117837975, 117840763, 117840893, 117846890, 117850698, 117852348, 117858119, 117859793, 117859839, 117860009, 117865215.
5) p-Coumaroyl-CoA <=> 4-Hydroxycinnamyl aldehyde. Reaction R01615.
6) 4-Hydroxycinnamyl aldehyde <=> 4-Coumaryl alcohol. Reaction R07437.
7) From the product of step 4: p-Coumaroyl-CoA <=> 4-Coumaroylshikimate. p-Coumaroyl-CoA + Shikimate <=> CoA + 4-Coumaroylshikimate (R02416, EC 2.3.1.133). Catalysed by shikimate O-hydroxycinnamoyltransferase: 117842650, 117851992, 117857580, 117860187, 117861555, 117862822, 117865333.
8) 4-Coumaroylshikimate <=> 5-O-Caffeoylshikimic acid. 4-Coumaroylshikimate + [Reduced NADPH---hemoprotein reductase] + Oxygen <=> 5-O-Caffeoylshikimic acid + [Oxidized NADPH---hemoprotein reductase] + H2O (R06582, EC 1.14.14.96). Catalysed by 5-O-(4-coumaroyl)-D-quinate 3'-monooxygenase: 117849885.
9) 5-O-Caffeoylshikimic acid <=> Caffeoyl-CoA. 5-O-Caffeoylshikimic acid + CoA <=> Caffeoyl-CoA + Shikimate (R07433, EC 2.3.1.133). Catalysed by shikimate O-hydroxycinnamoyltransferase: 117842650, 117851992, 117857580, 117860187, 117861555, 117862822, 117865333.
10) Caffeoyl-CoA <=> Feruloyl-CoA. Reaction R01942.
11) Feruloyl-CoA <=> Coniferyl aldehyde. Reaction R02193.
12) Coniferyl aldehyde <=> Coniferyl alcohol. Reaction R02593.
13) From the product of step 11: Coniferyl aldehyde <=> 5-Hydroxyconiferaldehyde. Coniferyl aldehyde + NADPH + H+ + Oxygen <=> 5-Hydroxyconiferaldehyde + NADP+ + H2O (R06572, EC 1.14.13.-). Catalysed by ferulate-5-hydroxylase: 117840528.
14) 5-Hydroxyconiferaldehyde <=> Sinapoyl aldehyde. 5-Hydroxyconiferaldehyde + S-Adenosyl-L-methionine <=> Sinapoyl aldehyde + S-Adenosyl-L-homocysteine (R06576, EC 2.1.1.68). Catalysed by caffeic acid 3-O-methyltransferase / acetylserotonin O-methyltransferase / flavone 3'-O-methyltransferase: 117861177.
15) Sinapoyl aldehyde <=> Sinapyl alcohol. Reaction R03918.

Glycolysis (Embden-Meyerhof pathway), glucose => pyruvate (module M00001, complete in this genome)
1) alpha-D-Glucose <=> alpha-D-Glucose 6-phosphate. ATP + alpha-D-Glucose <=> ADP + alpha-D-Glucose 6-phosphate (R01786, EC 2.7.1.1). Catalysed by hexokinase: 117847896, 117848900, 117850897, 117857828, 117857862, 117858004.
2) alpha-D-Glucose 6-phosphate <=> D-Fructose 6-phosphate. Reaction R13199 (117836241, 117843611), as in step 9 of module M00004.
3) D-Fructose 6-phosphate <=> D-Fructose 1,6-bisphosphate. ATP + D-Fructose 6-phosphate <=> ADP + D-Fructose 1,6-bisphosphate (R00756, EC 2.7.1.11). Catalysed by 6-phosphofructokinase 1: 117838571, 117841992, 117847903, 117850201, 117853746, 117857531, 117857627, 117861651, 117865850.
4) D-Fructose 1,6-bisphosphate <=> Glycerone phosphate + D-Glyceraldehyde 3-phosphate (R01068, EC 4.1.2.13). Catalysed by fructose-bisphosphate aldolase, class I: 117833916, 117852177, 117854880, 117857168, 117857465, 117863190.
5) Glycerone phosphate <=> D-Glyceraldehyde 3-phosphate. D-Glyceraldehyde 3-phosphate <=> Glycerone phosphate (R01015, EC 5.3.1.1). Catalysed by triosephosphate isomerase (TIM): 117856538.
6) D-Glyceraldehyde 3-phosphate <=> 3-Phospho-D-glyceroyl phosphate. D-Glyceraldehyde 3-phosphate + Orthophosphate + NAD+ <=> 3-Phospho-D-glyceroyl phosphate + NADH + H+ (R01061, EC 1.2.1.12). Catalysed by glyceraldehyde 3-phosphate dehydrogenase (phosphorylating): 117855969.
7) 3-Phospho-D-glyceroyl phosphate <=> 3-Phospho-D-glycerate. Reaction R01512.
8) 3-Phospho-D-glycerate <=> 2-Phospho-D-glycerate. 2-Phospho-D-glycerate <=> 3-Phospho-D-glycerate (R01518, EC 5.4.2.11). Catalysed by 2,3-bisphosphoglycerate-dependent phosphoglycerate mutase: 117838431, 117851897; 2,3-bisphosphoglycerate-dependent phosphoglycerate mutase: 117860540.
9) 2-Phospho-D-glycerate <=> Phosphoenolpyruvate. 2-Phospho-D-glycerate <=> Phosphoenolpyruvate + H2O (R00658, EC 4.2.1.11). Catalysed by enolase 1/2/3: 117837274, 117841984, 117849838, 117852367.
10) Phosphoenolpyruvate <=> Pyruvate. ATP + Pyruvate <=> ADP + Phosphoenolpyruvate (R00200, EC 2.7.1.40). Catalysed by pyruvate kinase: 117833155, 117833230, 117837875, 117839332, 117839579, 117841115, 117845487, 117847739, 117857585, 117864355.

Deoxyribonucleotide biosynthesis, ADP/GDP/CDP/UDP => dATP/dGTP/dCTP/dUTP (module M00053, complete in this genome)
1) ADP <=> dADP. dADP + Thioredoxin disulfide + H2O <=> Thioredoxin + ADP (R02017, EC 1.17.4.1). Catalysed by ribonucleoside-diphosphate reductase subunit M1: 117841447, 117853118, 117858470; ribonucleoside-diphosphate reductase subunit M2: 117851309, 117864108.
2) dADP <=> dATP. ATP + dADP <=> ADP + dATP (R01137, EC 2.7.4.6). Catalysed by nucleoside-diphosphate kinase: 117840905, 117841400, 117846446, 117846912, 117850937.
3) New starting compound: GDP <=> dGDP. dGDP + Thioredoxin disulfide + H2O <=> GDP + Thioredoxin (R02019, EC 1.17.4.1). Catalysed by ribonucleoside-diphosphate reductase subunit M1: 117841447, 117853118, 117858470; ribonucleoside-diphosphate reductase subunit M2: 117851309, 117864108.
4) dGDP <=> dGTP. ATP + dGDP <=> ADP + dGTP (R01857, EC 2.7.4.6). Catalysed by nucleoside-diphosphate kinase: 117840905, 117841400, 117846446, 117846912, 117850937.
5) New starting compound: CDP <=> dCDP. dCDP + Thioredoxin disulfide + H2O <=> Thioredoxin + CDP (R02024, EC 1.17.4.1). Catalysed by ribonucleoside-diphosphate reductase subunit M1: 117841447, 117853118, 117858470; ribonucleoside-diphosphate reductase subunit M2: 117851309, 117864108.
6) dCDP <=> dCTP. ATP + dCDP <=> ADP + dCTP (R02326, EC 2.7.4.6). Catalysed by nucleoside-diphosphate kinase: 117840905, 117841400, 117846446, 117846912, 117850937.
7) New starting compound: UDP <=> dUDP. dUDP + Thioredoxin disulfide + H2O <=> Thioredoxin + UDP (R02018, EC 1.17.4.1). Catalysed by ribonucleoside-diphosphate reductase subunit M1: 117841447, 117853118, 117858470; ribonucleoside-diphosphate reductase subunit M2: 117851309, 117864108.
8) dUDP <=> dUTP. ATP + dUDP <=> ADP + dUTP (R02331, EC 2.7.4.6). Catalysed by nucleoside-diphosphate kinase: 117840905, 117841400, 117846446, 117846912, 117850937.

Methionine salvage pathway (module M00034, complete in this genome)
1) L-Methionine <=> S-Adenosyl-L-methionine. Reaction R00177.
2) S-Adenosyl-L-methionine <=> S-Adenosylmethioninamine. S-Adenosyl-L-methionine + H+ <=> S-Adenosylmethioninamine + CO2 (R00178, EC 4.1.1.50). Catalysed by S-adenosylmethionine decarboxylase: 117861405.
3) S-Adenosylmethioninamine <=> 5'-Methylthioadenosine. S-Adenosylmethioninamine + Putrescine <=> 5'-Methylthioadenosine + Spermidine (R01920, EC 2.5.1.16). Catalysed by spermidine synthase: 117843115, 117853865, 117859962.
4) 5'-Methylthioadenosine <=> 5-Methylthio-D-ribose. 5'-Methylthioadenosine + H2O <=> Adenine + 5-Methylthio-D-ribose (R01401, EC 3.2.2.16). Catalysed by 5'-methylthioadenosine nucleosidase: 117852624.
5) 5-Methylthio-D-ribose <=> S-Methyl-5-thio-D-ribose 1-phosphate. ATP + 5-Methylthio-D-ribose <=> ADP + S-Methyl-5-thio-D-ribose 1-phosphate (R04143, EC 2.7.1.100). Catalysed by 5-methylthioribose kinase: 117848429.
6) S-Methyl-5-thio-D-ribose 1-phosphate <=> S-Methyl-5-thio-D-ribulose 1-phosphate (R04420, EC 5.3.1.23). Catalysed by methylthioribose-1-phosphate isomerase: 117866811.
7) S-Methyl-5-thio-D-ribulose 1-phosphate <=> 2,3-Diketo-5-methylthiopentyl-1-phosphate. S-Methyl-5-thio-D-ribulose 1-phosphate <=> 2,3-Diketo-5-methylthiopentyl-1-phosphate + H2O (R07392, EC 4.2.1.109). Catalysed by methylthioribulose 1-phosphate dehydratase / enolase-phosphatase E1: 117833393.
8) 2,3-Diketo-5-methylthiopentyl-1-phosphate <=> 2-Hydroxy-3-keto-5-methylthiopentenyl-1-phosphate. Reaction R07393.
9) 2-Hydroxy-3-keto-5-methylthiopentenyl-1-phosphate <=> 1,2-Dihydroxy-5-(methylthio)pent-1-en-3-one. Reaction R07394.
- Alternative to steps 8-9: 2,3-Diketo-5-methylthiopentyl-1-phosphate <=> 1,2-Dihydroxy-5-(methylthio)pent-1-en-3-one. 2,3-Diketo-5-methylthiopentyl-1-phosphate + H2O <=> 1,2-Dihydroxy-5-(methylthio)pent-1-en-3-one + Orthophosphate (R07395, EC 3.1.3.77). Catalysed by methylthioribulose 1-phosphate dehydratase / enolase-phosphatase E1: 117833393.
10) 1,2-Dihydroxy-5-(methylthio)pent-1-en-3-one <=> 4-Methylthio-2-oxobutanoic acid. Reaction R07364.
11) 4-Methylthio-2-oxobutanoic acid => L-Methionine. 4-Methylthio-2-oxobutanoic acid + L-Glutamate <=> L-Methionine + 2-Oxoglutarate (R07396, EC 2.6.1.5). Catalysed by tyrosine aminotransferase: 117833356, 117833371, 117845643, 117853535, 117853884, 117854015, 117861201. Alternatively: L-Glutamine + 4-Methylthio-2-oxobutanoic acid <=> 2-Oxoglutaramate + L-Methionine (R12507, EC 2.6.1.117). Catalysed by L-glutamine---4-(methylsulfanyl)-2-oxobutanoate aminotransferase: 117844964.

Citrate cycle, first carbon oxidation, oxaloacetate => 2-oxoglutarate (module M00010, complete in this genome)
1) Oxaloacetate + Acetyl-CoA <=> Citrate. Citrate + CoA <=> Acetyl-CoA + H2O + Oxaloacetate (R00351, EC 2.3.3.1). Catalysed by citrate synthase: 117843728.
2) Citrate <=> Isocitrate. Citrate <=> cis-Aconitate + H2O (R01325, EC 4.2.1.3). Catalysed by aconitate hydratase: 117838259, 117860513. Then: Isocitrate <=> cis-Aconitate + H2O (R01900, EC 4.2.1.3). Catalysed by aconitate hydratase: 117838259, 117860513. Alternatively: Citrate <=> Isocitrate (R01324, EC 4.2.1.3). Catalysed by aconitate hydratase: 117838259, 117860513.
3) Isocitrate <=> 2-Oxoglutarate. Isocitrate + NADP+ <=> Oxalosuccinate + NADPH + H+ (R01899, EC 1.1.1.42). Catalysed by isocitrate dehydrogenase: 117847610, 117857800, 117863842. Then: Oxalosuccinate <=> 2-Oxoglutarate + CO2 (R00268, EC 1.1.1.42). Catalysed by isocitrate dehydrogenase: 117847610, 117857800, 117863842. Alternatively: Isocitrate + NADP+ <=> 2-Oxoglutarate + CO2 + NADPH + H+ (R00267, EC 1.1.1.42). Catalysed by isocitrate dehydrogenase: 117847610, 117857800, 117863842. Alternatively: Isocitrate + NAD+ <=> 2-Oxoglutarate + CO2 + NADH + H+ (R00709, EC 1.1.1.41). Catalysed by isocitrate dehydrogenase (NAD+): 117854932, 117860071.

Riboflavin biosynthesis, plants and bacteria, GTP => riboflavin/FMN/FAD (module M00125, complete in this genome)
1) GTP <=> 2,5-Diamino-6-(5-phospho-D-ribosylamino)pyrimidin-4(3H)-one. GTP + 4 H2O <=> Formate + 2,5-Diamino-6-(5-phospho-D-ribosylamino)pyrimidin-4(3H)-one + 2 Orthophosphate (R00425, EC 3.5.4.25). Catalysed by 3,4-dihydroxy 2-butanone 4-phosphate synthase / GTP cyclohydrolase II: 117861218.
2) 2,5-Diamino-6-(5-phospho-D-ribosylamino)pyrimidin-4(3H)-one <=> 5-Amino-6-(5'-phosphoribosylamino)uracil. Reaction R03459.
3) 5-Amino-6-(5'-phosphoribosylamino)uracil <=> 5-Amino-6-(5'-phospho-D-ribitylamino)uracil. Reaction R03458.
4) 5-Amino-6-(5'-phospho-D-ribitylamino)uracil <=> 5-Amino-6-(1-D-ribitylamino)uracil. 5-Amino-6-(5'-phospho-D-ribitylamino)uracil + H2O <=> 5-Amino-6-(1-D-ribitylamino)uracil + Orthophosphate (R07280, EC 3.1.3.104). Catalysed by FMN hydrolase / 5-amino-6-(5-phospho-D-ribitylamino)uracil phosphatase: 117866300.
5) New starting compound: D-Ribulose 5-phosphate <=> L-3,4-Dihydroxybutan-2-one 4-phosphate. D-Ribulose 5-phosphate <=> L-3,4-Dihydroxybutan-2-one 4-phosphate + Formate (R07281, EC 4.1.99.12). Catalysed by 3,4-dihydroxy 2-butanone 4-phosphate synthase / GTP cyclohydrolase II: 117861218.
6) 5-Amino-6-(1-D-ribitylamino)uracil + L-3,4-Dihydroxybutan-2-one 4-phosphate <=> 6,7-Dimethyl-8-(D-ribityl)lumazine. 5-Amino-6-(1-D-ribitylamino)uracil + L-3,4-Dihydroxybutan-2-one 4-phosphate <=> 6,7-Dimethyl-8-(D-ribityl)lumazine + 2 H2O + Orthophosphate (R04457, EC 2.5.1.78). Catalysed by 6,7-dimethyl-8-ribityllumazine synthase: 117864110.
7) 6,7-Dimethyl-8-(D-ribityl)lumazine <=> Riboflavin. 2 6,7-Dimethyl-8-(D-ribityl)lumazine <=> Riboflavin + 5-Amino-6-(1-D-ribitylamino)uracil (R00066, EC 2.5.1.9). Catalysed by riboflavin synthase: 117851007.
